Mada85 (Talon-Jost/SynCom), a genome-scale metabolic model of an organism or community that the file does not name: subsystems with one or two reactions (part 1 of 5)

glycolate and glyoxylate degradation I
- H+ + 2 Glyoxalate → CO2 + Tartronate semialdehyde in the cytosol. glyoxylate carboxy-lyase (dimerizing; tartronate-semialdehyde-forming) (EC 4.1.1.47), encoded by gnl_DSMZ_unitig_0_quiver_consensus_932292_934139.

pyruvate fermentation to acetoin III
- H+ + Pyruvate + TPP → CO2 + 2-Hydroxyethyl-ThPP in the cytosol. pyruvate:thiamin diphosphate acetaldehydetransferase (decarboxylating) (EC 1.2.4.1), encoded by gnl_DSMZ_unitig_0_quiver_consensus_2909729_2908749 and gnl_DSMZ_unitig_0_quiver_consensus_932292_934139 and gnl_DSMZ_unitig_0_quiver_consensus_934206_934682.

acetaldehyde biosynthesis II
- H+ + Pyruvate + TPP → CO2 + 2-Hydroxyethyl-ThPP in the cytosol. pyruvate:thiamin diphosphate acetaldehydetransferase (decarboxylating) (EC 1.2.4.1), encoded by gnl_DSMZ_unitig_0_quiver_consensus_2909729_2908749 and gnl_DSMZ_unitig_0_quiver_consensus_932292_934139 and gnl_DSMZ_unitig_0_quiver_consensus_934206_934682.

alkylnitronates degradation
- O2 + 2 2-Nitropropane → 2 H+ + 2 Nitrite + 2 Acetone in the cytosol. 2-Nitropropane:oxygen 2-oxidoreductase (EC 1.13.12.16, 1.13.11.32), encoded by gnl_DSMZ_unitig_0_quiver_consensus_3104287_3103358.
- 5 H+ + Nitrite + 3 NADPH → 2 H2O + NH3 + 3 NADP in the cytosol. Nitrite reductase (NAD(P)H) (EC 1.7.1.4, 1.6.6.4), encoded by gnl_DSMZ_unitig_0_quiver_consensus_2233466_2235964.

arsenite oxidation I (respiratory)
- 4 H+ + O2 + 4 Cytochrome c2+ → 2 H2O + 4 Cytochrome c3+ in the cytosol. Ferrocytochrome-c:oxygen oxidoreductase (EC 1.9.3.1), encoded by gnl_DSMZ_unitig_0_quiver_consensus_1369410_1370147 and gnl_DSMZ_unitig_0_quiver_consensus_1370213_1371853 and gnl_DSMZ_unitig_0_quiver_consensus_1379864_1379214.

arsenite to oxygen electron transfer (via azurin)
- 4 H+ + O2 + 4 Cytochrome c2+ → 2 H2O + 4 Cytochrome c3+ in the cytosol. Ferrocytochrome-c:oxygen oxidoreductase (EC 1.9.3.1), encoded by gnl_DSMZ_unitig_0_quiver_consensus_1369410_1370147 and gnl_DSMZ_unitig_0_quiver_consensus_1370213_1371853 and gnl_DSMZ_unitig_0_quiver_consensus_1379864_1379214.

NADPH to cytochrome c oxidase via plastocyanin
- 4 H+ + O2 + 4 Cytochrome c2+ → 2 H2O + 4 Cytochrome c3+ in the cytosol. Ferrocytochrome-c:oxygen oxidoreductase (EC 1.9.3.1), encoded by gnl_DSMZ_unitig_0_quiver_consensus_1369410_1370147 and gnl_DSMZ_unitig_0_quiver_consensus_1370213_1371853 and gnl_DSMZ_unitig_0_quiver_consensus_1379864_1379214.
- H+ + NADP + 2 Reducedferredoxin → NADPH + 2 Oxidizedferredoxin in the cytosol. Ferredoxin:NADP+ oxidoreductase (EC 1.18.1.2, 1.6.7.1), encoded by gnl_DSMZ_unitig_0_quiver_consensus_429726_428581.

dipyrromethane cofactor biosynthesis
- H2O + 4 Porphobilinogen → 4 NH3 + Hydroxymethylbilane in the cytosol. porphobilinogen:(4-[2-carboxyethyl]-3-[carboxymethyl]pyrrol-2-yl)methyltransferase (hydrolysing) (EC 2.5.1.61, 4.3.1.8), encoded by gnl_DSMZ_unitig_0_quiver_consensus_2636430_2635525.

PWY2B4Q-9
- H2O + ATP → Phosphate + H+ + ADP in the cytosol. ATP phosphohydrolase (protein-secreting) (EC 7.1.2.2, 3.6.3.14), encoded by (gnl_DSMZ_unitig_0_quiver_consensus_850655_852289 and gnl_DSMZ_unitig_0_quiver_consensus_853310_854761) or gnl_DSMZ_unitig_0_quiver_consensus_1332275_1333696 or gnl_DSMZ_unitig_0_quiver_consensus_2886729_2887808 or gnl_DSMZ_unitig_0_quiver_consensus_289687_288911 or gnl_DSMZ_unitig_0_quiver_consensus_600569_601720 or gnl_DSMZ_unitig_0_quiver_consensus_866182_868032.

arsenate detoxification III (mycothiol)
- H2O + ATP → Phosphate + H+ + ADP in the cytosol. ATP phosphohydrolase (protein-secreting) (EC 7.1.2.2, 3.6.3.14), encoded by (gnl_DSMZ_unitig_0_quiver_consensus_850655_852289 and gnl_DSMZ_unitig_0_quiver_consensus_853310_854761) or gnl_DSMZ_unitig_0_quiver_consensus_1332275_1333696 or gnl_DSMZ_unitig_0_quiver_consensus_2886729_2887808 or gnl_DSMZ_unitig_0_quiver_consensus_289687_288911 or gnl_DSMZ_unitig_0_quiver_consensus_600569_601720 or gnl_DSMZ_unitig_0_quiver_consensus_866182_868032.
- H2O [cytosol] + ATP [cytosol] + fe3 [extracellular space] → Phosphate [cytosol] + H+ [cytosol] + ADP [cytosol] + fe3 [cytosol]. ATP phosphohydrolase (ferric-ion-transporting) (EC 3.6.3.30, 7.2.2.e), encoded by gnl_DSMZ_unitig_0_quiver_consensus_1378217_1377207 or gnl_DSMZ_unitig_0_quiver_consensus_1698459_1697002 or gnl_DSMZ_unitig_0_quiver_consensus_2141107_2141856 or gnl_DSMZ_unitig_0_quiver_consensus_2695500_2693848 or gnl_DSMZ_unitig_0_quiver_consensus_2886723_2887667 or gnl_DSMZ_unitig_0_quiver_consensus_3016154_3018358 or gnl_DSMZ_unitig_0_quiver_consensus_460468_461709 or gnl_DSMZ_unitig_0_quiver_consensus_676878_675868 or gnl_DSMZ_unitig_0_quiver_consensus_678290_676881 or gnl_DSMZ_unitig_0_quiver_consensus_679341_678391.

oleandomycin activation/inactivation
- H2O + ATP → Phosphate + H+ + ADP in the cytosol. ATP phosphohydrolase (protein-secreting) (EC 7.1.2.2, 3.6.3.14), encoded by (gnl_DSMZ_unitig_0_quiver_consensus_850655_852289 and gnl_DSMZ_unitig_0_quiver_consensus_853310_854761) or gnl_DSMZ_unitig_0_quiver_consensus_1332275_1333696 or gnl_DSMZ_unitig_0_quiver_consensus_2886729_2887808 or gnl_DSMZ_unitig_0_quiver_consensus_289687_288911 or gnl_DSMZ_unitig_0_quiver_consensus_600569_601720 or gnl_DSMZ_unitig_0_quiver_consensus_866182_868032.
- H2O [cytosol] + ATP [cytosol] + Puromycin [cytosol] → Phosphate [cytosol] + H+ [cytosol] + ADP [cytosol] + Puromycin [extracellular space]. xenobiotic-transporting ATPase (EC 7.6.2.2, 3.6.3.44), encoded by gnl_DSMZ_unitig_0_quiver_consensus_1332275_1333696 or gnl_DSMZ_unitig_0_quiver_consensus_866182_868032.

poly(ribitol phosphate) wall teichoic acid biosynthesis I (B. subtilis)
- H2O + ATP → Phosphate + H+ + ADP in the cytosol. ATP phosphohydrolase (protein-secreting) (EC 7.1.2.2, 3.6.3.14), encoded by (gnl_DSMZ_unitig_0_quiver_consensus_850655_852289 and gnl_DSMZ_unitig_0_quiver_consensus_853310_854761) or gnl_DSMZ_unitig_0_quiver_consensus_1332275_1333696 or gnl_DSMZ_unitig_0_quiver_consensus_2886729_2887808 or gnl_DSMZ_unitig_0_quiver_consensus_289687_288911 or gnl_DSMZ_unitig_0_quiver_consensus_600569_601720 or gnl_DSMZ_unitig_0_quiver_consensus_866182_868032.

poly(ribitol phosphate) wall teichoic acid biosynthesis II (S. aureus)
- H2O + ATP → Phosphate + H+ + ADP in the cytosol. ATP phosphohydrolase (protein-secreting) (EC 7.1.2.2, 3.6.3.14), encoded by (gnl_DSMZ_unitig_0_quiver_consensus_850655_852289 and gnl_DSMZ_unitig_0_quiver_consensus_853310_854761) or gnl_DSMZ_unitig_0_quiver_consensus_1332275_1333696 or gnl_DSMZ_unitig_0_quiver_consensus_2886729_2887808 or gnl_DSMZ_unitig_0_quiver_consensus_289687_288911 or gnl_DSMZ_unitig_0_quiver_consensus_600569_601720 or gnl_DSMZ_unitig_0_quiver_consensus_866182_868032.

poly(3-O-beta-D-glucopyranosyl-N-acetylgalactosamine 1-phosphate) wall teichoic acid biosynthesis
- H2O + ATP → Phosphate + H+ + ADP in the cytosol. ATP phosphohydrolase (protein-secreting) (EC 7.1.2.2, 3.6.3.14), encoded by (gnl_DSMZ_unitig_0_quiver_consensus_850655_852289 and gnl_DSMZ_unitig_0_quiver_consensus_853310_854761) or gnl_DSMZ_unitig_0_quiver_consensus_1332275_1333696 or gnl_DSMZ_unitig_0_quiver_consensus_2886729_2887808 or gnl_DSMZ_unitig_0_quiver_consensus_289687_288911 or gnl_DSMZ_unitig_0_quiver_consensus_600569_601720 or gnl_DSMZ_unitig_0_quiver_consensus_866182_868032.

arsenate detoxification II
- H2O + ATP → Phosphate + H+ + ADP in the cytosol. ATP phosphohydrolase (protein-secreting) (EC 7.1.2.2, 3.6.3.14), encoded by (gnl_DSMZ_unitig_0_quiver_consensus_850655_852289 and gnl_DSMZ_unitig_0_quiver_consensus_853310_854761) or gnl_DSMZ_unitig_0_quiver_consensus_1332275_1333696 or gnl_DSMZ_unitig_0_quiver_consensus_2886729_2887808 or gnl_DSMZ_unitig_0_quiver_consensus_289687_288911 or gnl_DSMZ_unitig_0_quiver_consensus_600569_601720 or gnl_DSMZ_unitig_0_quiver_consensus_866182_868032.
- H2O [cytosol] + ATP [cytosol] + fe3 [extracellular space] → Phosphate [cytosol] + H+ [cytosol] + ADP [cytosol] + fe3 [cytosol]. ATP phosphohydrolase (ferric-ion-transporting) (EC 3.6.3.30, 7.2.2.e), encoded by gnl_DSMZ_unitig_0_quiver_consensus_1378217_1377207 or gnl_DSMZ_unitig_0_quiver_consensus_1698459_1697002 or gnl_DSMZ_unitig_0_quiver_consensus_2141107_2141856 or gnl_DSMZ_unitig_0_quiver_consensus_2695500_2693848 or gnl_DSMZ_unitig_0_quiver_consensus_2886723_2887667 or gnl_DSMZ_unitig_0_quiver_consensus_3016154_3018358 or gnl_DSMZ_unitig_0_quiver_consensus_460468_461709 or gnl_DSMZ_unitig_0_quiver_consensus_676878_675868 or gnl_DSMZ_unitig_0_quiver_consensus_678290_676881 or gnl_DSMZ_unitig_0_quiver_consensus_679341_678391.

molybdenum cofactor biosynthesis
- H2O + ATP → Phosphate + H+ + ADP in the cytosol. ATP phosphohydrolase (protein-secreting) (EC 7.1.2.2, 3.6.3.14), encoded by (gnl_DSMZ_unitig_0_quiver_consensus_850655_852289 and gnl_DSMZ_unitig_0_quiver_consensus_853310_854761) or gnl_DSMZ_unitig_0_quiver_consensus_1332275_1333696 or gnl_DSMZ_unitig_0_quiver_consensus_2886729_2887808 or gnl_DSMZ_unitig_0_quiver_consensus_289687_288911 or gnl_DSMZ_unitig_0_quiver_consensus_600569_601720 or gnl_DSMZ_unitig_0_quiver_consensus_866182_868032.
- H2O [cytosol] + ATP [cytosol] + Molybdate [extracellular space] → Phosphate [cytosol] + H+ [cytosol] + ADP [cytosol] + Molybdate [cytosol]. ATP phosphohydrolase (molybdate-importing) (EC 3.6.3.29, 3.A.1.8.-), encoded by gnl_DSMZ_unitig_0_quiver_consensus_2141101_2141877.

roxarsone degradation I
- H2O + ATP → Phosphate + H+ + ADP in the cytosol. ATP phosphohydrolase (protein-secreting) (EC 7.1.2.2, 3.6.3.14), encoded by (gnl_DSMZ_unitig_0_quiver_consensus_850655_852289 and gnl_DSMZ_unitig_0_quiver_consensus_853310_854761) or gnl_DSMZ_unitig_0_quiver_consensus_1332275_1333696 or gnl_DSMZ_unitig_0_quiver_consensus_2886729_2887808 or gnl_DSMZ_unitig_0_quiver_consensus_289687_288911 or gnl_DSMZ_unitig_0_quiver_consensus_600569_601720 or gnl_DSMZ_unitig_0_quiver_consensus_866182_868032.
- H2O [cytosol] + ATP [cytosol] + fe3 [extracellular space] → Phosphate [cytosol] + H+ [cytosol] + ADP [cytosol] + fe3 [cytosol]. ATP phosphohydrolase (ferric-ion-transporting) (EC 3.6.3.30, 7.2.2.e), encoded by gnl_DSMZ_unitig_0_quiver_consensus_1378217_1377207 or gnl_DSMZ_unitig_0_quiver_consensus_1698459_1697002 or gnl_DSMZ_unitig_0_quiver_consensus_2141107_2141856 or gnl_DSMZ_unitig_0_quiver_consensus_2695500_2693848 or gnl_DSMZ_unitig_0_quiver_consensus_2886723_2887667 or gnl_DSMZ_unitig_0_quiver_consensus_3016154_3018358 or gnl_DSMZ_unitig_0_quiver_consensus_460468_461709 or gnl_DSMZ_unitig_0_quiver_consensus_676878_675868 or gnl_DSMZ_unitig_0_quiver_consensus_678290_676881 or gnl_DSMZ_unitig_0_quiver_consensus_679341_678391.

PWY-8421
- H2O + ATP → Phosphate + H+ + ADP in the cytosol. ATP phosphohydrolase (protein-secreting) (EC 7.1.2.2, 3.6.3.14), encoded by (gnl_DSMZ_unitig_0_quiver_consensus_850655_852289 and gnl_DSMZ_unitig_0_quiver_consensus_853310_854761) or gnl_DSMZ_unitig_0_quiver_consensus_1332275_1333696 or gnl_DSMZ_unitig_0_quiver_consensus_2886729_2887808 or gnl_DSMZ_unitig_0_quiver_consensus_289687_288911 or gnl_DSMZ_unitig_0_quiver_consensus_600569_601720 or gnl_DSMZ_unitig_0_quiver_consensus_866182_868032.

PWY-8422
- H2O + ATP → Phosphate + H+ + ADP in the cytosol. ATP phosphohydrolase (protein-secreting) (EC 7.1.2.2, 3.6.3.14), encoded by (gnl_DSMZ_unitig_0_quiver_consensus_850655_852289 and gnl_DSMZ_unitig_0_quiver_consensus_853310_854761) or gnl_DSMZ_unitig_0_quiver_consensus_1332275_1333696 or gnl_DSMZ_unitig_0_quiver_consensus_2886729_2887808 or gnl_DSMZ_unitig_0_quiver_consensus_289687_288911 or gnl_DSMZ_unitig_0_quiver_consensus_600569_601720 or gnl_DSMZ_unitig_0_quiver_consensus_866182_868032.

PWY-8423
- H2O + ATP → Phosphate + H+ + ADP in the cytosol. ATP phosphohydrolase (protein-secreting) (EC 7.1.2.2, 3.6.3.14), encoded by (gnl_DSMZ_unitig_0_quiver_consensus_850655_852289 and gnl_DSMZ_unitig_0_quiver_consensus_853310_854761) or gnl_DSMZ_unitig_0_quiver_consensus_1332275_1333696 or gnl_DSMZ_unitig_0_quiver_consensus_2886729_2887808 or gnl_DSMZ_unitig_0_quiver_consensus_289687_288911 or gnl_DSMZ_unitig_0_quiver_consensus_600569_601720 or gnl_DSMZ_unitig_0_quiver_consensus_866182_868032.

poly(glycerol phosphate) wall teichoic acid biosynthesis
- H2O + ATP → Phosphate + H+ + ADP in the cytosol. ATP phosphohydrolase (protein-secreting) (EC 7.1.2.2, 3.6.3.14), encoded by (gnl_DSMZ_unitig_0_quiver_consensus_850655_852289 and gnl_DSMZ_unitig_0_quiver_consensus_853310_854761) or gnl_DSMZ_unitig_0_quiver_consensus_1332275_1333696 or gnl_DSMZ_unitig_0_quiver_consensus_2886729_2887808 or gnl_DSMZ_unitig_0_quiver_consensus_289687_288911 or gnl_DSMZ_unitig_0_quiver_consensus_600569_601720 or gnl_DSMZ_unitig_0_quiver_consensus_866182_868032.

PI-ABC-TRANS
- H2O + ATP → Phosphate + H+ + ADP in the cytosol. ATP phosphohydrolase (protein-secreting) (EC 7.1.2.2, 3.6.3.14), encoded by (gnl_DSMZ_unitig_0_quiver_consensus_850655_852289 and gnl_DSMZ_unitig_0_quiver_consensus_853310_854761) or gnl_DSMZ_unitig_0_quiver_consensus_1332275_1333696 or gnl_DSMZ_unitig_0_quiver_consensus_2886729_2887808 or gnl_DSMZ_unitig_0_quiver_consensus_289687_288911 or gnl_DSMZ_unitig_0_quiver_consensus_600569_601720 or gnl_DSMZ_unitig_0_quiver_consensus_866182_868032.
- H2O [cytosol] + ATP [cytosol] + Phosphate [extracellular space] → 2 Phosphate [cytosol] + H+ [cytosol] + ADP [cytosol]. phosphate-transporting ATPase (EC 3.6.3.27, 3.A.1.7.-, 7.3.2.1), encoded by gnl_DSMZ_unitig_0_quiver_consensus_1031947_1033014 or gnl_DSMZ_unitig_0_quiver_consensus_1729761_1728772 or gnl_DSMZ_unitig_0_quiver_consensus_2886735_2887808 or gnl_DSMZ_unitig_0_quiver_consensus_289687_288911.

NA-F0F1ATPSYN
- H2O + ATP → Phosphate + H+ + ADP in the cytosol. ATP phosphohydrolase (protein-secreting) (EC 7.1.2.2, 3.6.3.14), encoded by (gnl_DSMZ_unitig_0_quiver_consensus_850655_852289 and gnl_DSMZ_unitig_0_quiver_consensus_853310_854761) or gnl_DSMZ_unitig_0_quiver_consensus_1332275_1333696 or gnl_DSMZ_unitig_0_quiver_consensus_2886729_2887808 or gnl_DSMZ_unitig_0_quiver_consensus_289687_288911 or gnl_DSMZ_unitig_0_quiver_consensus_600569_601720 or gnl_DSMZ_unitig_0_quiver_consensus_866182_868032.
- Phosphate [cytosol] + H+ [cytosol] + ADP [cytosol] + 4 Na+ [extracellular space] → H2O [cytosol] + ATP [cytosol] + 4 Na+ [cytosol]. Na+ F1FO ATP synthase (EC 7.2.2.1, 3.6.3.15), encoded by gnl_DSMZ_unitig_0_quiver_consensus_850655_852289 and gnl_DSMZ_unitig_0_quiver_consensus_853310_854761.

iron reduction and absorption
- NADH + 2 fe3 → H+ + NAD + 2 Fe2+ in the cytosol. Fe2+:NAD+ oxidoreductase (EC 1.16.1.7), no gene assigned.

L-glutamate biosynthesis IV
- NAD + 2 L-Glutamate ⇌ H+ + NADH + 2-Oxoglutarate + L-Glutamine in the cytosol. L-glutamate:NAD+ oxidoreductase (transaminating) (EC 1.4.1.14), encoded by gnl_DSMZ_unitig_0_quiver_consensus_1801814_1800360 and gnl_DSMZ_unitig_0_quiver_consensus_1806306_1801822.

glutathione-peroxide redox reactions
- NAD + 2 GSH ⇌ H+ + NADH + Oxidized glutathione in the cytosol. glutathione:NAD+ oxidoreductase (EC 1.8.1.7, 1.6.4.2), encoded by gnl_DSMZ_unitig_0_quiver_consensus_1350054_1348690.
- 2 GSH + NADP ⇌ H+ + Oxidized glutathione + NADPH in the cytosol. glutathione:NADP+ oxidoreductase (EC 1.8.1.7, 1.6.4.2), encoded by gnl_DSMZ_unitig_0_quiver_consensus_1350054_1348690.

L-glutamine degradation II
- H+ + 2-Oxoglutarate + L-Glutamine + NADPH → 2 L-Glutamate + NADP in the cytosol. L-Glutamate:NADP+ oxidoreductase (transaminating) (EC 1.4.1.13, 2.6.1.53), encoded by gnl_DSMZ_unitig_0_quiver_consensus_1801814_1800360 and gnl_DSMZ_unitig_0_quiver_consensus_1806345_1801843.

cyanate degradation
- H+ + H2CO3 ⇌ H2O + CO2 in the cytosol. carbonate hydro-lyase (carbon-dioxide-forming) (EC 4.2.1.1), encoded by (gnl_DSMZ_unitig_0_quiver_consensus_2700851_2701951 or gnl_DSMZ_unitig_0_quiver_consensus_458379_459596) and gnl_DSMZ_unitig_0_quiver_consensus_464276_465205.

CO2 fixation into oxaloacetate (anaplerotic)
- H+ + H2CO3 ⇌ H2O + CO2 in the cytosol. carbonate hydro-lyase (carbon-dioxide-forming) (EC 4.2.1.1), encoded by (gnl_DSMZ_unitig_0_quiver_consensus_2700851_2701951 or gnl_DSMZ_unitig_0_quiver_consensus_458379_459596) and gnl_DSMZ_unitig_0_quiver_consensus_464276_465205.
- H2O + CO2 + Phosphoenolpyruvate → Phosphate + H+ + Oxaloacetate in the cytosol. phosphate:oxaloacetate carboxy-lyase (adding phosphate;phosphoenolpyruvate-forming) (EC 4.1.1.31), no gene assigned.

carbon tetrachloride degradation II
- NADP + Formate → CO2 + NADPH in the cytosol. Formate:NADP+ oxidoreductase (EC 1.17.1.10), encoded by gnl_DSMZ_unitig_0_quiver_consensus_2229680_2231836.

NAD biosynthesis III (from nicotinamide)
- ATP + Nicotinamide ribonucleotide ⇌ PPi + NAD in the cytosol. ATP:nicotinamide-nucleotide adenylyltransferase (EC 2.7.7.18), encoded by gnl_DSMZ_unitig_0_quiver_consensus_1119416_1119970.
- ATP + Nicotinate ribonucleotide ⇌ PPi + Deamido-NAD in the cytosol. ATP:nicotinamide-nucleotide adenylyltransferase (EC 2.7.7.18), encoded by gnl_DSMZ_unitig_0_quiver_consensus_1119416_1119970.

NAD salvage pathway IV (from nicotinamide riboside)
- ATP + Nicotinamide ribonucleotide ⇌ PPi + NAD in the cytosol. ATP:nicotinamide-nucleotide adenylyltransferase (EC 2.7.7.18), encoded by gnl_DSMZ_unitig_0_quiver_consensus_1119416_1119970.
- ATP + Nicotinate ribonucleotide ⇌ PPi + Deamido-NAD in the cytosol. ATP:nicotinamide-nucleotide adenylyltransferase (EC 2.7.7.18), encoded by gnl_DSMZ_unitig_0_quiver_consensus_1119416_1119970.

guadinomine B biosynthesis
- H2O + CO2 + NH3 + 2 ATP → Phosphate + 3 H+ + 2 ADP + Carbamoylphosphate in the cytosol. Carbon-dioxide:ammonia ligase (ADP-forming,carbamate-phosphorylating) (EC 6.3.4.16, 2.7.2.5), encoded by gnl_DSMZ_unitig_0_quiver_consensus_1835016_1831717.

flavin biosynthesis IV (mammalian)
- ATP + Riboflavin → H+ + ADP + FMN in the cytosol. ATP:riboflavin 5'-phosphotransferase (EC 2.7.1.26), encoded by gnl_DSMZ_unitig_0_quiver_consensus_1099289_1100227.
- ATP + FMN ⇌ PPi + FAD in the cytosol. ATP:FMN adenylyltransferase (EC 2.7.7.2), encoded by gnl_DSMZ_unitig_0_quiver_consensus_1099298_1100236.

L-methionine degradation I (to L-homocysteine)
- H2O + ATP + L-Methionine → PPi + Phosphate + H+ + S-Adenosyl-L-methionine in the cytosol. ATP:L-methionine S-adenosyltransferase (EC 2.5.1.6, 2.4.2.13), encoded by gnl_DSMZ_unitig_0_quiver_consensus_1826334_1825123.
- H2O + ATP + Selenomethionine → PPi + Phosphate + H+ + Se-Adenosylselenomethionine in the cytosol. ATP:L-selenomethione S-adenosyltransferase (EC 2.5.1.6, 2.4.2.13), encoded by gnl_DSMZ_unitig_0_quiver_consensus_1826334_1825123.

2'-deoxymugineic acid phytosiderophore biosynthesis
- H2O + ATP + L-Methionine → PPi + Phosphate + H+ + S-Adenosyl-L-methionine in the cytosol. ATP:L-methionine S-adenosyltransferase (EC 2.5.1.6, 2.4.2.13), encoded by gnl_DSMZ_unitig_0_quiver_consensus_1826334_1825123.
- H2O + ATP + Selenomethionine → PPi + Phosphate + H+ + Se-Adenosylselenomethionine in the cytosol. ATP:L-selenomethione S-adenosyltransferase (EC 2.5.1.6, 2.4.2.13), encoded by gnl_DSMZ_unitig_0_quiver_consensus_1826334_1825123.

S-adenosyl-L-methionine biosynthesis
- H2O + ATP + L-Methionine → PPi + Phosphate + H+ + S-Adenosyl-L-methionine in the cytosol. ATP:L-methionine S-adenosyltransferase (EC 2.5.1.6, 2.4.2.13), encoded by gnl_DSMZ_unitig_0_quiver_consensus_1826334_1825123.
- H2O + ATP + Selenomethionine → PPi + Phosphate + H+ + Se-Adenosylselenomethionine in the cytosol. ATP:L-selenomethione S-adenosyltransferase (EC 2.5.1.6, 2.4.2.13), encoded by gnl_DSMZ_unitig_0_quiver_consensus_1826334_1825123.

adenine and adenosine salvage VI
- ATP + Adenosine → H+ + ADP + AMP in the cytosol. ATP:adenosine 5'-phosphotransferase (EC 2.7.1.20), encoded by gnl_DSMZ_unitig_0_quiver_consensus_1366238_1367188.

lactate fermentation to acetate, CO2 and hydrogen (Desulfovibrionales)
- 2 Cytochrome c3+ + L-Lactate → 2 H+ + Pyruvate + 2 Cytochrome c2+ in the cytosol. (S)-Lactate:ferricytochrome-c 2-oxidoreductase (EC 1.1.2.3), encoded by gnl_DSMZ_unitig_0_quiver_consensus_132719_133927.

PWY-5386-1
- 2 Cytochrome c3+ + D-Lactate → 2 H+ + Pyruvate + 2 Cytochrome c2+ in the cytosol. (R)-Lactate:ferricytochrome-c 2-oxidoreductase (EC 1.1.2.4), encoded by gnl_DSMZ_unitig_0_quiver_consensus_2652881_2654152.

L-lactaldehyde degradation (aerobic)
- H2O + NAD + 2-Oxopropanal → 2 H+ + Pyruvate + NADH in the cytosol. Pyruvaldehyde:NAD+ oxidoreductase (EC 1.2.1.22), encoded by gnl_DSMZ_unitig_0_quiver_consensus_1029175_1030575 or gnl_DSMZ_unitig_0_quiver_consensus_1041506_1042924 or gnl_DSMZ_unitig_0_quiver_consensus_1611206_1609758 or gnl_DSMZ_unitig_0_quiver_consensus_2972428_2973930 or gnl_DSMZ_unitig_0_quiver_consensus_3159363_3157924.
- H2O + NAD + L-Lactaldehyde → 2 H+ + NADH + L-Lactate in the cytosol. (S)-lactaldehyde:NAD+ oxidoreductase (EC 1.2.1.21), encoded by gnl_DSMZ_unitig_0_quiver_consensus_1029175_1030575 or gnl_DSMZ_unitig_0_quiver_consensus_1041506_1042924 or gnl_DSMZ_unitig_0_quiver_consensus_1611206_1609758 or gnl_DSMZ_unitig_0_quiver_consensus_2972428_2973930 or gnl_DSMZ_unitig_0_quiver_consensus_3159363_3157924.

lactate biosynthesis (archaea)
- H2O + NAD + 2-Oxopropanal → 2 H+ + Pyruvate + NADH in the cytosol. Pyruvaldehyde:NAD+ oxidoreductase (EC 1.2.1.22), encoded by gnl_DSMZ_unitig_0_quiver_consensus_1029175_1030575 or gnl_DSMZ_unitig_0_quiver_consensus_1041506_1042924 or gnl_DSMZ_unitig_0_quiver_consensus_1611206_1609758 or gnl_DSMZ_unitig_0_quiver_consensus_2972428_2973930 or gnl_DSMZ_unitig_0_quiver_consensus_3159363_3157924.
- H2O + NAD + L-Lactaldehyde → 2 H+ + NADH + L-Lactate in the cytosol. (S)-lactaldehyde:NAD+ oxidoreductase (EC 1.2.1.21), encoded by gnl_DSMZ_unitig_0_quiver_consensus_1029175_1030575 or gnl_DSMZ_unitig_0_quiver_consensus_1041506_1042924 or gnl_DSMZ_unitig_0_quiver_consensus_1611206_1609758 or gnl_DSMZ_unitig_0_quiver_consensus_2972428_2973930 or gnl_DSMZ_unitig_0_quiver_consensus_3159363_3157924.

methylglyoxal degradation VII
- H2O + NAD + 2-Oxopropanal → 2 H+ + Pyruvate + NADH in the cytosol. Pyruvaldehyde:NAD+ oxidoreductase (EC 1.2.1.22), encoded by gnl_DSMZ_unitig_0_quiver_consensus_1029175_1030575 or gnl_DSMZ_unitig_0_quiver_consensus_1041506_1042924 or gnl_DSMZ_unitig_0_quiver_consensus_1611206_1609758 or gnl_DSMZ_unitig_0_quiver_consensus_2972428_2973930 or gnl_DSMZ_unitig_0_quiver_consensus_3159363_3157924.
- H2O + NAD + D-Lactaldehyde → 2 H+ + NADH + D-Lactate in the cytosol. (R)-Lactaldehyde:NAD+ 2-oxidoreductase (EC 1.2.1.47), encoded by gnl_DSMZ_unitig_0_quiver_consensus_1029169_1030584 or gnl_DSMZ_unitig_0_quiver_consensus_1041464_1042942 or gnl_DSMZ_unitig_0_quiver_consensus_1611203_1609761 or gnl_DSMZ_unitig_0_quiver_consensus_2522823_2521333 or gnl_DSMZ_unitig_0_quiver_consensus_2972428_2973930 or gnl_DSMZ_unitig_0_quiver_consensus_3159330_3157921 or gnl_DSMZ_unitig_0_quiver_consensus_3275098_3273671.

L-rhamnose degradation II
- H2O + NAD + 2-Oxopropanal → 2 H+ + Pyruvate + NADH in the cytosol. Pyruvaldehyde:NAD+ oxidoreductase (EC 1.2.1.22), encoded by gnl_DSMZ_unitig_0_quiver_consensus_1029175_1030575 or gnl_DSMZ_unitig_0_quiver_consensus_1041506_1042924 or gnl_DSMZ_unitig_0_quiver_consensus_1611206_1609758 or gnl_DSMZ_unitig_0_quiver_consensus_2972428_2973930 or gnl_DSMZ_unitig_0_quiver_consensus_3159363_3157924.
- H2O + NAD + L-Lactaldehyde → 2 H+ + NADH + L-Lactate in the cytosol. (S)-lactaldehyde:NAD+ oxidoreductase (EC 1.2.1.21), encoded by gnl_DSMZ_unitig_0_quiver_consensus_1029175_1030575 or gnl_DSMZ_unitig_0_quiver_consensus_1041506_1042924 or gnl_DSMZ_unitig_0_quiver_consensus_1611206_1609758 or gnl_DSMZ_unitig_0_quiver_consensus_2972428_2973930 or gnl_DSMZ_unitig_0_quiver_consensus_3159363_3157924.

L-malate degradation II
- NAD + L-Malate → CO2 + Pyruvate + NADH in the cytosol. (S)-malate:NAD+ oxidoreductase (decarboxylating) (EC 1.1.1.38), encoded by gnl_DSMZ_unitig_0_quiver_consensus_146075_147256 or gnl_DSMZ_unitig_0_quiver_consensus_779870_780994.
- H+ + Oxaloacetate → CO2 + Pyruvate in the cytosol. oxaloacetate carboxy-lyase (pyruvate-forming) (EC 1.1.1.38), encoded by gnl_DSMZ_unitig_0_quiver_consensus_1970391_1973759 or gnl_DSMZ_unitig_0_quiver_consensus_146075_147256 or gnl_DSMZ_unitig_0_quiver_consensus_779870_780994.

D-malate degradation
- NAD + D-Malate → CO2 + Pyruvate + NADH in the cytosol. (R)-Malate:NAD+ oxidoreductase (decarboxylating) (EC 1.1.1.83), encoded by gnl_DSMZ_unitig_0_quiver_consensus_942094_943119.

gentisate degradation II
- NAD + D-Malate → CO2 + Pyruvate + NADH in the cytosol. (R)-Malate:NAD+ oxidoreductase (decarboxylating) (EC 1.1.1.83), encoded by gnl_DSMZ_unitig_0_quiver_consensus_942094_943119.

methylgallate degradation
- H+ + Oxaloacetate → CO2 + Pyruvate in the cytosol. oxaloacetate carboxy-lyase (pyruvate-forming) (EC 1.1.1.38), encoded by gnl_DSMZ_unitig_0_quiver_consensus_1970391_1973759 or gnl_DSMZ_unitig_0_quiver_consensus_146075_147256 or gnl_DSMZ_unitig_0_quiver_consensus_779870_780994.

protocatechuate degradation I (meta-cleavage pathway)
- H+ + Oxaloacetate → CO2 + Pyruvate in the cytosol. oxaloacetate carboxy-lyase (pyruvate-forming) (EC 1.1.1.38), encoded by gnl_DSMZ_unitig_0_quiver_consensus_1970391_1973759 or gnl_DSMZ_unitig_0_quiver_consensus_146075_147256 or gnl_DSMZ_unitig_0_quiver_consensus_779870_780994.
- H2O + NAD + 5-Carboxymethyl-2-hydroxymuconic semialdehyde ⇌ 2 H+ + NADH + 5-Carboxymethyl-2-hydroxymuconate in the cytosol. 5-carboxymethyl-2-hydroxymuconic-semialdehyde:NAD+ oxidoreductase (EC 1.2.1.60), encoded by gnl_DSMZ_unitig_0_quiver_consensus_1029145_1030572 or gnl_DSMZ_unitig_0_quiver_consensus_1041515_1042930 or gnl_DSMZ_unitig_0_quiver_consensus_1611197_1609722 or gnl_DSMZ_unitig_0_quiver_consensus_2522823_2521333 or gnl_DSMZ_unitig_0_quiver_consensus_2972428_2973930 or gnl_DSMZ_unitig_0_quiver_consensus_3159363_3157924 or gnl_DSMZ_unitig_0_quiver_consensus_3275098_3273671.

L-threonine degradation I
- L-Serine → Pyruvate + NH3 in the cytosol. L-serine ammonia-lyase (EC 4.3.1.17, 4.2.1.13), encoded by gnl_DSMZ_unitig_0_quiver_consensus_2974591_2975775.
- L-Threonine → NH3 + 2-Oxobutyrate in the cytosol. L-threonine ammonia-lyase (2-oxobutanoate-forming) (EC 4.3.1.19, 4.2.1.16), encoded by gnl_DSMZ_unitig_0_quiver_consensus_2974591_2975775.

acetate and ATP formation from acetyl-CoA II
- ATP + CoA + Acetate ⇌ Phosphate + ADP + Acetyl-CoA in the cytosol. Acetate:CoA ligase (ADP-forming) (EC 6.2.1.13), encoded by gnl_DSMZ_unitig_0_quiver_consensus_1417339_1419387.
- ATP + CoA + Propionate ⇌ Phosphate + ADP + Propionyl-CoA in the cytosol. Propanoate:CoA ligase (ADP-forming) (EC 6.2.1.13), encoded by gnl_DSMZ_unitig_0_quiver_consensus_1417339_1419387.

itaconate degradation
- L-Citramalyl-CoA ⇌ H+ + Pyruvate + Acetyl-CoA in the cytosol. (3S)-citramalyl-CoA pyruvate-lyase (acetyl-CoA-forming) (EC 4.1.3.25), encoded by gnl_DSMZ_unitig_0_quiver_consensus_699763_700818.

acetoacetate degradation (to acetyl CoA)
- 2 Acetyl-CoA ⇌ CoA + Acetoacetyl-CoA in the cytosol. Acetyl-CoA:acetyl-CoA C-acetyltransferase (EC 2.3.1.16, 2.3.1.9), encoded by gnl_DSMZ_unitig_0_quiver_consensus_118994_117825 or gnl_DSMZ_unitig_0_quiver_consensus_1453431_1452274 or gnl_DSMZ_unitig_0_quiver_consensus_1499749_1500939 or gnl_DSMZ_unitig_0_quiver_consensus_3282040_3280847 or gnl_DSMZ_unitig_0_quiver_consensus_40658_41860 or gnl_DSMZ_unitig_0_quiver_consensus_521762_522949.
- Acetyl-CoA + Butyryl-CoA ⇌ CoA + 3-Oxohexanoyl-CoA in the cytosol. butanoyl-CoA:acetyl-CoA C-butanoyltransferase (EC 2.3.1.9, 2.3.1.16), encoded by gnl_DSMZ_unitig_0_quiver_consensus_1499749_1501008 or gnl_DSMZ_unitig_0_quiver_consensus_2292460_2293506.

pyruvate fermentation to acetone
- 2 Acetyl-CoA ⇌ CoA + Acetoacetyl-CoA in the cytosol. Acetyl-CoA:acetyl-CoA C-acetyltransferase (EC 2.3.1.16, 2.3.1.9), encoded by gnl_DSMZ_unitig_0_quiver_consensus_118994_117825 or gnl_DSMZ_unitig_0_quiver_consensus_1453431_1452274 or gnl_DSMZ_unitig_0_quiver_consensus_1499749_1500939 or gnl_DSMZ_unitig_0_quiver_consensus_3282040_3280847 or gnl_DSMZ_unitig_0_quiver_consensus_40658_41860 or gnl_DSMZ_unitig_0_quiver_consensus_521762_522949.
- Acetyl-CoA + Butyryl-CoA ⇌ CoA + 3-Oxohexanoyl-CoA in the cytosol. butanoyl-CoA:acetyl-CoA C-butanoyltransferase (EC 2.3.1.9, 2.3.1.16), encoded by gnl_DSMZ_unitig_0_quiver_consensus_1499749_1501008 or gnl_DSMZ_unitig_0_quiver_consensus_2292460_2293506.

isopropanol biosynthesis (engineered)
- 2 Acetyl-CoA ⇌ CoA + Acetoacetyl-CoA in the cytosol. Acetyl-CoA:acetyl-CoA C-acetyltransferase (EC 2.3.1.16, 2.3.1.9), encoded by gnl_DSMZ_unitig_0_quiver_consensus_118994_117825 or gnl_DSMZ_unitig_0_quiver_consensus_1453431_1452274 or gnl_DSMZ_unitig_0_quiver_consensus_1499749_1500939 or gnl_DSMZ_unitig_0_quiver_consensus_3282040_3280847 or gnl_DSMZ_unitig_0_quiver_consensus_40658_41860 or gnl_DSMZ_unitig_0_quiver_consensus_521762_522949.
- Acetyl-CoA + Butyryl-CoA ⇌ CoA + 3-Oxohexanoyl-CoA in the cytosol. butanoyl-CoA:acetyl-CoA C-butanoyltransferase (EC 2.3.1.9, 2.3.1.16), encoded by gnl_DSMZ_unitig_0_quiver_consensus_1499749_1501008 or gnl_DSMZ_unitig_0_quiver_consensus_2292460_2293506.

L-alanine degradation II (to D-lactate)
- H2O + NAD + L-Glutamate ⇌ H+ + NH3 + NADH + 2-Oxoglutarate in the cytosol. L-Glutamate:NAD+ oxidoreductase (deaminating) (EC 1.4.1.3), encoded by gnl_DSMZ_unitig_0_quiver_consensus_163371_164681.
- 2-Oxoglutarate + L-Alanine ⇌ Pyruvate + L-Glutamate in the cytosol. L-Alanine:2-oxoglutarate aminotransferase (EC 2.6.1.2), encoded by gnl_DSMZ_unitig_0_quiver_consensus_2837913_2839112.

L-glutamate degradation I
- H2O + NAD + L-Glutamate ⇌ H+ + NH3 + NADH + 2-Oxoglutarate in the cytosol. L-Glutamate:NAD+ oxidoreductase (deaminating) (EC 1.4.1.3), encoded by gnl_DSMZ_unitig_0_quiver_consensus_163371_164681.

L-glutamate biosynthesis II
- H2O + NAD + L-Glutamate ⇌ H+ + NH3 + NADH + 2-Oxoglutarate in the cytosol. L-Glutamate:NAD+ oxidoreductase (deaminating) (EC 1.4.1.3), encoded by gnl_DSMZ_unitig_0_quiver_consensus_163371_164681.
- H2O + L-Glutamate + NADP ⇌ H+ + NH3 + 2-Oxoglutarate + NADPH in the cytosol. L-Glutamate:NADP+ oxidoreductase (deaminating) (EC 1.4.1.4), encoded by gnl_DSMZ_unitig_0_quiver_consensus_1801814_1800360 and gnl_DSMZ_unitig_0_quiver_consensus_1806306_1801822.

L-glutamate degradation X
- H2O + NAD + L-Glutamate ⇌ H+ + NH3 + NADH + 2-Oxoglutarate in the cytosol. L-Glutamate:NAD+ oxidoreductase (deaminating) (EC 1.4.1.3), encoded by gnl_DSMZ_unitig_0_quiver_consensus_163371_164681.
- H2O + L-Glutamate + NADP ⇌ H+ + NH3 + 2-Oxoglutarate + NADPH in the cytosol. L-Glutamate:NADP+ oxidoreductase (deaminating) (EC 1.4.1.4), encoded by gnl_DSMZ_unitig_0_quiver_consensus_1801814_1800360 and gnl_DSMZ_unitig_0_quiver_consensus_1806306_1801822.

ethene biosynthesis IV (engineered)
- H2O + NAD + L-Glutamate ⇌ H+ + NH3 + NADH + 2-Oxoglutarate in the cytosol. L-Glutamate:NAD+ oxidoreductase (deaminating) (EC 1.4.1.3), encoded by gnl_DSMZ_unitig_0_quiver_consensus_163371_164681.

L-glutamate biosynthesis III
- H2O + L-Glutamate + NADP ⇌ H+ + NH3 + 2-Oxoglutarate + NADPH in the cytosol. L-Glutamate:NADP+ oxidoreductase (deaminating) (EC 1.4.1.4), encoded by gnl_DSMZ_unitig_0_quiver_consensus_1801814_1800360 and gnl_DSMZ_unitig_0_quiver_consensus_1806306_1801822.

5-oxo-L-proline metabolism
- 2 H2O + ATP + 5-Oxoproline → Phosphate + H+ + ADP + L-Glutamate in the cytosol. 5-oxo-L-proline amidohydrolase (ATP-hydrolysing) (EC 3.5.2.9), encoded by gnl_DSMZ_unitig_0_quiver_consensus_1567881_1567126.

L-glutamine degradation I
- H2O + L-Glutamine → NH3 + L-Glutamate in the cytosol. L-Glutamine amidohydrolase (EC 3.5.1.38, 3.5.1.2), encoded by gnl_DSMZ_unitig_0_quiver_consensus_1519761_1520339 and gnl_DSMZ_unitig_0_quiver_consensus_1910812_1910180 and gnl_DSMZ_unitig_0_quiver_consensus_233039_233695.
- H2O + D-Glutamine → NH3 + D-Glutamate in the cytosol. D-Glutamine amidohydrolase (EC 3.5.1.38, 3.5.1.2), encoded by gnl_DSMZ_unitig_0_quiver_consensus_1519761_1520339 and gnl_DSMZ_unitig_0_quiver_consensus_1910812_1910180 and gnl_DSMZ_unitig_0_quiver_consensus_233039_233695.

L-glutamate biosynthesis I
- H2O + L-Glutamine → NH3 + L-Glutamate in the cytosol. L-Glutamine amidohydrolase (EC 3.5.1.38, 3.5.1.2), encoded by gnl_DSMZ_unitig_0_quiver_consensus_1519761_1520339 and gnl_DSMZ_unitig_0_quiver_consensus_1910812_1910180 and gnl_DSMZ_unitig_0_quiver_consensus_233039_233695.
- H2O + D-Glutamine → NH3 + D-Glutamate in the cytosol. D-Glutamine amidohydrolase (EC 3.5.1.38, 3.5.1.2), encoded by gnl_DSMZ_unitig_0_quiver_consensus_1519761_1520339 and gnl_DSMZ_unitig_0_quiver_consensus_1910812_1910180 and gnl_DSMZ_unitig_0_quiver_consensus_233039_233695.

L-alanine degradation III
- 2-Oxoglutarate + L-Alanine ⇌ Pyruvate + L-Glutamate in the cytosol. L-Alanine:2-oxoglutarate aminotransferase (EC 2.6.1.2), encoded by gnl_DSMZ_unitig_0_quiver_consensus_2837913_2839112.

L-alanine biosynthesis II
- 2-Oxoglutarate + L-Alanine ⇌ Pyruvate + L-Glutamate in the cytosol. L-Alanine:2-oxoglutarate aminotransferase (EC 2.6.1.2), encoded by gnl_DSMZ_unitig_0_quiver_consensus_2837913_2839112.

PWY-8189
- 2-Oxoglutarate + L-Alanine ⇌ Pyruvate + L-Glutamate in the cytosol. L-Alanine:2-oxoglutarate aminotransferase (EC 2.6.1.2), encoded by gnl_DSMZ_unitig_0_quiver_consensus_2837913_2839112.

trans-4-hydroxy-L-proline degradation II
- H2O + NADP + 2,5-Dioxopentanoate ⇌ 2 H+ + 2-Oxoglutarate + NADPH in the cytosol. 2,5-dioxopentanoate:NADP+ 5-oxidoreductase (EC 1.2.1.26), encoded by gnl_DSMZ_unitig_0_quiver_consensus_1029169_1030584 or gnl_DSMZ_unitig_0_quiver_consensus_1041506_1042924 or gnl_DSMZ_unitig_0_quiver_consensus_1611197_1609722 or gnl_DSMZ_unitig_0_quiver_consensus_2522823_2521333 or gnl_DSMZ_unitig_0_quiver_consensus_2972428_2973930 or gnl_DSMZ_unitig_0_quiver_consensus_3159363_3157924 or gnl_DSMZ_unitig_0_quiver_consensus_3275098_3273671.

L-arabinose degradation III
- H2O + NADP + 2,5-Dioxopentanoate ⇌ 2 H+ + 2-Oxoglutarate + NADPH in the cytosol. 2,5-dioxopentanoate:NADP+ 5-oxidoreductase (EC 1.2.1.26), encoded by gnl_DSMZ_unitig_0_quiver_consensus_1029169_1030584 or gnl_DSMZ_unitig_0_quiver_consensus_1041506_1042924 or gnl_DSMZ_unitig_0_quiver_consensus_1611197_1609722 or gnl_DSMZ_unitig_0_quiver_consensus_2522823_2521333 or gnl_DSMZ_unitig_0_quiver_consensus_2972428_2973930 or gnl_DSMZ_unitig_0_quiver_consensus_3159363_3157924 or gnl_DSMZ_unitig_0_quiver_consensus_3275098_3273671.
- L-Arabinonate → H2O + 2-Dehydro-3-deoxy-L-pentonate in the cytosol. L-Arabinonate hydro-lyase (EC 4.2.1.25), encoded by gnl_DSMZ_unitig_0_quiver_consensus_939975_941807.

D-arabinose degradation III
- H2O + NADP + 2,5-Dioxopentanoate ⇌ 2 H+ + 2-Oxoglutarate + NADPH in the cytosol. 2,5-dioxopentanoate:NADP+ 5-oxidoreductase (EC 1.2.1.26), encoded by gnl_DSMZ_unitig_0_quiver_consensus_1029169_1030584 or gnl_DSMZ_unitig_0_quiver_consensus_1041506_1042924 or gnl_DSMZ_unitig_0_quiver_consensus_1611197_1609722 or gnl_DSMZ_unitig_0_quiver_consensus_2522823_2521333 or gnl_DSMZ_unitig_0_quiver_consensus_2972428_2973930 or gnl_DSMZ_unitig_0_quiver_consensus_3159363_3157924 or gnl_DSMZ_unitig_0_quiver_consensus_3275098_3273671.

D-galacturonate degradation II
- H2O + NADP + 2,5-Dioxopentanoate ⇌ 2 H+ + 2-Oxoglutarate + NADPH in the cytosol. 2,5-dioxopentanoate:NADP+ 5-oxidoreductase (EC 1.2.1.26), encoded by gnl_DSMZ_unitig_0_quiver_consensus_1029169_1030584 or gnl_DSMZ_unitig_0_quiver_consensus_1041506_1042924 or gnl_DSMZ_unitig_0_quiver_consensus_1611197_1609722 or gnl_DSMZ_unitig_0_quiver_consensus_2522823_2521333 or gnl_DSMZ_unitig_0_quiver_consensus_2972428_2973930 or gnl_DSMZ_unitig_0_quiver_consensus_3159363_3157924 or gnl_DSMZ_unitig_0_quiver_consensus_3275098_3273671.

D-galactarate degradation II
- H2O + NADP + 2,5-Dioxopentanoate ⇌ 2 H+ + 2-Oxoglutarate + NADPH in the cytosol. 2,5-dioxopentanoate:NADP+ 5-oxidoreductase (EC 1.2.1.26), encoded by gnl_DSMZ_unitig_0_quiver_consensus_1029169_1030584 or gnl_DSMZ_unitig_0_quiver_consensus_1041506_1042924 or gnl_DSMZ_unitig_0_quiver_consensus_1611197_1609722 or gnl_DSMZ_unitig_0_quiver_consensus_2522823_2521333 or gnl_DSMZ_unitig_0_quiver_consensus_2972428_2973930 or gnl_DSMZ_unitig_0_quiver_consensus_3159363_3157924 or gnl_DSMZ_unitig_0_quiver_consensus_3275098_3273671.

D-glucarate degradation II
- H2O + NADP + 2,5-Dioxopentanoate ⇌ 2 H+ + 2-Oxoglutarate + NADPH in the cytosol. 2,5-dioxopentanoate:NADP+ 5-oxidoreductase (EC 1.2.1.26), encoded by gnl_DSMZ_unitig_0_quiver_consensus_1029169_1030584 or gnl_DSMZ_unitig_0_quiver_consensus_1041506_1042924 or gnl_DSMZ_unitig_0_quiver_consensus_1611197_1609722 or gnl_DSMZ_unitig_0_quiver_consensus_2522823_2521333 or gnl_DSMZ_unitig_0_quiver_consensus_2972428_2973930 or gnl_DSMZ_unitig_0_quiver_consensus_3159363_3157924 or gnl_DSMZ_unitig_0_quiver_consensus_3275098_3273671.

D-glucuronate degradation II
- H2O + NADP + 2,5-Dioxopentanoate ⇌ 2 H+ + 2-Oxoglutarate + NADPH in the cytosol. 2,5-dioxopentanoate:NADP+ 5-oxidoreductase (EC 1.2.1.26), encoded by gnl_DSMZ_unitig_0_quiver_consensus_1029169_1030584 or gnl_DSMZ_unitig_0_quiver_consensus_1041506_1042924 or gnl_DSMZ_unitig_0_quiver_consensus_1611197_1609722 or gnl_DSMZ_unitig_0_quiver_consensus_2522823_2521333 or gnl_DSMZ_unitig_0_quiver_consensus_2972428_2973930 or gnl_DSMZ_unitig_0_quiver_consensus_3159363_3157924 or gnl_DSMZ_unitig_0_quiver_consensus_3275098_3273671.